One subsystem of Hpylori_iIT341.v1 (cnapy-org/metabolic-pathway-maps), a genome-scale metabolic model of an organism or community that the file does not name: 3 reactions.
The model file names no subsystems; reactions are grouped by the subsystem or pathway that their identifiers have in BiGG, VMH, KEGG or MetaCyc, so a group may be only a fragment of its pathway.

- Dihydroneopterin => 2-Amino-4-hydroxy-6-hydroxymethyl-7,8-dihydropteridine + Glycolaldehyde + H+ in the cytosol. dihydroneopterin aldolase, no gene assigned.
- 2-Amino-4-hydroxy-6-hydroxymethyl-7,8-dihydropteridine + 4-Aminobenzoate => Dihydropteroate + H2O in the cytosol. dihydropteroate synthase, no gene assigned.
- chorismate + Ammonium => 4-amino-4-deoxychorismate + H2O in the cytosol. pabb (EC 2.6.1.85), no gene assigned.

Subsystem: Folate biosynthesis